Shewanella_sp_A9_bc55_testmultiplegenomes (TheMEMOLab/SalmonMicrobialGenomeAtlas_SMGA): Pentose phosphate pathway
Organism: an organism or community that the file does not name
16 reactions and 13 genes.
The model file names no subsystems; reactions are grouped by the subsystem or pathway that their identifiers have in BiGG, VMH, KEGG or MetaCyc, so a group may be only a fragment of its pathway.

- ATP + D-Ribose -> H+ + ADP + Alpha-D-Ribose 5-phosphate in the cytosol. ATP D ribose 5 phosphotransferase (EC 2.7.1.15), encoded by Shewanella_sp._A9_bc55__testmultiplegenomes.RAST.CDS.4135.
- ATP + Alpha-D-Ribose 5-phosphate <-> H+ + AMP + 5-Phospho-alpha-D-ribose 1-diphosphate in the cytosol. ATP D ribose 5 phosphate diphosphotransferase (EC 2.7.6.1), encoded by Shewanella_sp._A9_bc55__testmultiplegenomes.RAST.CDS.1757.
- Alpha-D-Ribose 5-phosphate <-> D-Ribulose 5-phosphate in the cytosol. D ribose 5 phosphate aldose ketose isomerase (EC 5.3.1.6), encoded by Shewanella_sp._A9_bc55__testmultiplegenomes.RAST.CDS.1954.
- D-Ribulose 5-phosphate <-> D-Xylulose 5-phosphate in the cytosol. D Ribulose 5 phosphate 3 epimerase (EC 5.1.3.1), encoded by Shewanella_sp._A9_bc55__testmultiplegenomes.RAST.CDS.2835.
- Phosphate + D-Xylulose 5-phosphate -> H2O + Acetyl phosphate + Glyceraldehyde 3-phosphate in the cytosol. D Xylulose 5 phosphate D glyceraldehyde 3 phosphate lyase adding phosphate acetyl phosphate forming (EC 4.1.2.22, 4.1.2.9), encoded by Shewanella_sp._A9_bc55__testmultiplegenomes.RAST.CDS.4210.
- 2-Deoxy-D-ribose 5-phosphate <-> Acetaldehyde + Glyceraldehyde 3-phosphate in the cytosol. 2 deoxy D ribose 5 phosphate acetaldehyde lyase D glyceraldehyde 3 phosphate forming (EC 4.1.2.4), encoded by Shewanella_sp._A9_bc55__testmultiplegenomes.RAST.CDS.1658.
- Glyceraldehyde 3-phosphate + Sedoheptulose 7-phosphate <-> Alpha-D-Ribose 5-phosphate + D-Xylulose 5-phosphate in the cytosol. Sedoheptulose 7 phosphate D glyceraldehyde 3 phosphate glycolaldehyde transferase (EC 2.2.1.1), encoded by Shewanella_sp._A9_bc55__testmultiplegenomes.RAST.CDS.3768.
- Alpha-D-Ribose 5-phosphate -> Alpha-D-Ribose 1-phosphate in the cytosol. D Ribose 1 5 phosphomutase (EC 5.4.2.2, 5.4.2.7), encoded by Shewanella_sp._A9_bc55__testmultiplegenomes.RAST.CDS.1656.
- Glyceraldehyde 3-phosphate + Sedoheptulose 7-phosphate <-> D-Fructose 6-phosphate + D-Erythrose 4-phosphate in the cytosol. sedoheptulose 7 phosphate D glyceraldehyde 3 phosphate glyceronetransferase (EC 2.2.1.2), encoded by Shewanella_sp._A9_bc55__testmultiplegenomes.RAST.CDS.4208.
- H2O + 6-phospho-D-glucono-1,5-lactone -> H+ + 6-Phospho-D-gluconate in the cytosol. 6 Phospho D glucono 1 5 lactone lactonohydrolase (EC 3.1.1.31), encoded by Shewanella_sp._A9_bc55__testmultiplegenomes.RAST.CDS.789.
- NADP+ + 6-Phospho-D-gluconate -> CO2 + NADPH + D-Ribulose 5-phosphate in the cytosol. 6 phospho D gluconate NADP plus 2 oxidoreductase decarboxylating (EC 1.1.1.351, 1.1.1.44), encoded by Shewanella_sp._A9_bc55__testmultiplegenomes.RAST.CDS.1386 or Shewanella_sp._A9_bc55__testmultiplegenomes.RAST.CDS.1386.
- 6-Phospho-D-gluconate -> H2O + 2-Dehydro-3-deoxy-D-gluconate 6-phosphate in the cytosol. 6 Phospho D gluconate hydro lyase2 dehydro 3 deoxy 6 phospho D gluconate forming (EC 4.2.1.12), encoded by Shewanella_sp._A9_bc55__testmultiplegenomes.RAST.CDS.788.
- 2-Dehydro-3-deoxy-D-gluconate 6-phosphate -> Pyruvate + Glyceraldehyde 3-phosphate in the cytosol. 2 dehydro 3 deoxy D gluconate 6 phosphate D glyceraldehyde 3 phosphate lyase (EC 4.1.2.-, 4.1.2.14), encoded by Shewanella_sp._A9_bc55__testmultiplegenomes.RAST.CDS.787.
- 6-Phospho-D-gluconate -> H2O + 2-Dehydro-3-deoxy-D-galactonate 6-phosphate in the cytosol. 6 Phospho D gluconate hydro lyase2 dehydro 3 deoxy 6 phospho D gluconate forming (EC 4.2.1.12), encoded by Shewanella_sp._A9_bc55__testmultiplegenomes.RAST.CDS.788.
- 2-Deoxy-D-ribose 1-phosphate <-> 2-Deoxy-D-ribose 5-phosphate in the cytosol. 2 deoxy D ribose 1 phosphate 1 5 phosphomutase (EC 5.4.2.7), encoded by Shewanella_sp._A9_bc55__testmultiplegenomes.RAST.CDS.1656.
- H+ + ADP + 2-Deoxy-D-ribose 5-phosphate <-> ATP + Deoxyribose in the cytosol. R02750 (EC 2.7.1.15), encoded by Shewanella_sp._A9_bc55__testmultiplegenomes.RAST.CDS.4135.